Plant polysaccharide degradation in Ruminococcus champanellensis 18P13
Subsystem of AGORA 1.03 Ruminococcus champanellensis 18P13, a genome-scale metabolic model of Ruminococcus champanellensis 18P13. It holds 6 reactions and 1 gene.

1. Cellulose degradation, assumed extracellular
   Cellulose, chain length 500 glc_D assumed, DOI: 10.1002/anie.200460587 + 499 H2O → 500 D-glucose  (extracellular space)

2. Alpha-galactosidase (EC 3.2.1.22)
   H2O + mannotriose (beta-1,4) ⇌ D-Galactose + Melibiose  (cytosol)
   Genes: 213810.4.peg.229

3. a-galactosidase (stachyose)
   H2O + Stachyose ⇌ D-Galactose + Raffinose  (cytosol)
   Genes: 213810.4.peg.229

4. Raffinose galactohydrolase, EC 3.2.1, 3.2.1.22
   H2O + Raffinose → D-Galactose + Sucrose  (cytosol)
   Genes: 213810.4.peg.229

5. a-galactosidase (melibiose), EC 3.2.1.22
   H2O + Melibiose → D-Galactose + D-glucose  (cytosol)
   Genes: 213810.4.peg.229

6. Xylan degradation, assumed extracellular
   527 H2O + Oat spelt xylan, MW 79200 (DOI: 10.1002/masy.200551405) = 528 xyl_D → 528 aldehydo-D-xylose  (extracellular space)